One subsystem of List of metabolite (bioasp/meneco), a genome-scale metabolic model of an organism or community that the file does not name: 17 reactions.
The model file names no subsystems; reactions are grouped by the subsystem or pathway that their identifiers have in BiGG, VMH, KEGG or MetaCyc, so a group may be only a fragment of its pathway.

1. L-lysine-transfer RNA ligase
   H+ + ATP + |LYS-tRNAs| + L-Lysine → PPi + AMP + |Charged-LYS-tRNAs|  (COO)

2. ASPARAGINE--TRNA-LIGASE-RXN
   H+ + ATP + |ASN-tRNAs| + L-Asparagine → PPi + AMP + |Charged-ASN-tRNAs|  (COO)

3. L-methionine:tRNAMet ligase (AMP-forming)
   H+ + ATP + L-Methionine + |MET-tRNAs| → PPi + AMP + |Charged-MET-tRNAs|  (COO)

4. ARGININE--TRNA-LIGASE-RXN
   H+ + ATP + L-Arginine + |ARG-tRNAs| → PPi + AMP + |Charged-ARG-tRNAs|  (COO)

5. GlnRS
   H+ + ATP + L-Glutamine + |GLN-tRNAs| → PPi + AMP + |Charged-GLN-tRNAs|  (COO)

6. GLYCINE--TRNA-LIGASE-RXN
   H+ + ATP + Glycine + |GLY-tRNAs| → PPi + AMP + |Charged-GLY-tRNAs|  (COO)

7. ASPARTATE--TRNA-LIGASE-RXN
   H+ + ATP + L-Aspartate + |ASP-tRNAs| → PPi + AMP + |Charged-ASP-tRNAs|  (COO)

8. L-tryptophan-tRNATrp ligase (AMP-forming)
   H+ + ATP + L-Tryptophan + |TRP-tRNAs| → PPi + AMP + |Charged-TRP-tRNAs|  (COO)

9. ALANINE--TRNA-LIGASE-RXN
   H+ + ATP + L-Alanine + |ALA-tRNAs| → PPi + AMP + |Charged-ALA-tRNAs|  (COO)

10. L-proline:tRNAPro ligase (AMP-forming)
   H+ + ATP + L-Proline + |PRO-tRNAs| → PPi + AMP + |Charged-PRO-tRNAs|  (COO)

11. L-serine:tRNASer ligase (AMP-forming)
   H+ + ATP + L-Serine + |SER-tRNAs| → PPi + AMP + |Charged-SER-tRNAs|  (COO)

12. L-leucine:tRNALeu ligase (AMP-forming)
   H+ + ATP + L-Leucine + |LEU-tRNAs| → PPi + AMP + |Charged-LEU-tRNAs|  (COO)

13. L-phenylalanine:tRNAPhe ligase (AMP-forming)
   H+ + ATP + L-Phenylalanine + |PHE-tRNAs| → PPi + AMP + |Charged-PHE-tRNAs|  (COO)

14. ISOLEUCINE--TRNA-LIGASE-RXN
   H+ + ATP + L-Isoleucine + |ILE-tRNAs| → PPi + AMP + |Charged-ILE-tRNAs|  (COO)

15. L-threonine:tRNAThr ligase (AMP-forming)
   H+ + ATP + L-Threonine + |THR-tRNAs| → PPi + AMP + |Charged-THR-tRNAs|  (COO)

16. L-valine:tRNAVal ligase (AMP-forming)
   H+ + ATP + L-Valine + |VAL-tRNAs| → PPi + AMP + |Charged-VAL-tRNAs|  (COO)

17. HISTIDINE--TRNA-LIGASE-RXN
   H+ + ATP + L-Histidine + |HIS-tRNAs| → PPi + AMP + |Charged-HIS-tRNAs|  (COO)

Subsystem: tRNA charging